Organism: Bos taurus
Category: Metabolic
Propagated by homology from PW026007

Description:
A triglyceride (TG, triacylglycerol, TAG, or triacylglyceride) is an ester derived from glycerol and three fatty acids. Triglycerides are the main constituents of body fat in humans and other animals, as well as vegetable fat. They are also present in the blood to enable the bidirectional transference of adipose fat and blood glucose from the liver, and are a major component of human skin oils. (Wikipedia) De novo biosynthesis of triglycerides is also known as the phosphatidic acid pathway, and it is mainly associated with the liver and adipose tissue. All membrane-localized enzymes are coloured dark green in the image. First, dihydroxyacetone phosphate (or glycerone phosphate) from glycolysis is used by the cytosolic enzyme glycerol-3-phosphate dehydrogenase [NAD(+)] to synthesize sn-glycerol 3-phosphate. Second, the mitochondrial outer membrane enzyme glycerol-3-phosphate acyltransferase esterifies an acyl-group to the sn-1 position of sn-glycerol 3-phosphate to form 1-acyl-sn-glycerol 3-phosphate (lysophosphatidic acid or LPA). The next three steps are localized to the endoplasmic reticulum membrane. The enzyme 1-acyl-sn-glycerol-3-phosphate acyltransferase converts LPA into phosphatidic acid (1,2-diacyl-sn-glycerol 3-phosphate) by esterifying an acyl-group to the sn-2 position of the glycerol backbone. Next, magnesium-dependent phosphatidate phosphatase catalyzes the conversion of phosphatidic acid into diacylglycerol. Last, the enzyme diacylglycerol O-acyltransferase synthesizes triacylglycerol from diacylglycerol and a fatty acyl-CoA.

Proteins:
Glycerol-3-phosphate dehydrogenase [NAD(+)], cytoplasmic (GPD1, Q5EA88)

Metabolites:
Arachidonyl-CoA; Coenzyme A; DG(22:2(13Z,16Z)/20:4(5Z,8Z,11Z,14Z)/0:0); Dihydroxyacetone phosphate; Docosadienoyl-CoA; Glycerol 3-phosphate; Hydrogen Ion; LysoPA(22:2(13Z,16Z)/0:0); NAD; NADH; PA(22:2(13Z,16Z)/20:4(5Z,8Z,11Z,14Z)); Phosphate; TG(22:2(13Z,16Z)/20:4(5Z,8Z,11Z,14Z)/18:3(9Z,12Z,15Z)); Water; α-Linolenoyl-CoA

Reactions among these elements:
1. Dihydroxyacetone phosphate + NADH => Glycerol 3-phosphate + NAD; catalyst: Glycerol-3-phosphate dehydrogenase [NAD(+)], cytoplasmic (GPD1)
2. Docosadienoyl-CoA + Glycerol 3-phosphate => Coenzyme A + LysoPA(22:2(13Z,16Z)/0:0); catalyst: Glycerol-3-phosphate acyltransferase (GNPAT)
3. LysoPA(22:2(13Z,16Z)/0:0) + Arachidonyl-CoA => Coenzyme A + PA(22:2(13Z,16Z)/20:4(5Z,8Z,11Z,14Z)); catalyst: 1-Acyl-sn-glycerol-3-phosphate acyltransferase
4. PA(22:2(13Z,16Z)/20:4(5Z,8Z,11Z,14Z)) + Water => DG(22:2(13Z,16Z)/20:4(5Z,8Z,11Z,14Z)/0:0) + Phosphate; catalyst: Phosphatidate phosphatase
5. DG(22:2(13Z,16Z)/20:4(5Z,8Z,11Z,14Z)/0:0) + α-Linolenoyl-CoA => TG(22:2(13Z,16Z)/20:4(5Z,8Z,11Z,14Z)/18:3(9Z,12Z,15Z)) + Coenzyme A; catalyst: Diacylglycerol O-acyltransferase

Pathway: De Novo Triacylglycerol Biosynthesis TG(22:2(13Z,16Z)/20:4(5Z,8Z,11Z,14Z)/18:3(9Z,12Z,15Z)) (PW159055)